486.36 (emmamglass/PATHGENN): Biotin metabolism
Organism: Neisseria lactamica
6 reactions and 6 genes.
The model file names no subsystems; reactions are grouped by the subsystem or pathway that their identifiers have in BiGG, VMH, KEGG or MetaCyc, so a group may be only a fragment of its pathway.
The model names genes by KEGG entries, such as nmp:NMBB_0828. These are probably homologs, not this organism's own genes.

reaction | equation | compartment | EC | gene rule | PMID
7,8-diaminonanoate transaminase | 8-Amino-7-oxononanoate + S-Adenosyl-L-methionine <-> 7-8-Diaminononanoate + S-Adenosyl-4-methylthio-2-oxobutanoate | cytosol | 2.6.1.62 | nmp:NMBB_0828 | -
7,8-Diaminononanoate:carbon-dioxide cyclo-ligase | ATP + CO2 + 7-8-Diaminononanoate -> Dethiobiotin + ADP + Phosphate + 3 H+ | cytosol | 6.3.3.3 | nmp:NMBB_0829 or sgl:SG1466 | -
S-Adenosyl-L-Methionine:Malonyl-Coa O-Methyltransferase | S-Adenosyl-L-methionine + Malonyl-CoA <-> Malonyl-CoA methyl ester + S-Adenosyl-homocysteine | cytosol | 2.1.1.197 | nla:NLA_19930 | -
Pimelyl-[Acyl-Carrier Protein] Methyl Ester Hydrolase | O-[S-(6-methoxycarbonylhexanoyl)pantetheine-4'-phosphoryl]-L-serine(1-) residue + H2O <-> 7-Hydroxy-7-oxoheptanoyl-[acyl-carrier protein] + Methanol | cytosol | 3.1.1.85 | nla:NLA_19940 | -
Biotin:CoA ligase (AMP-forming) | BIOT + ATP -> Biotinyl-5-AMP + PPi | cytosol | 6.2.1.11, 6.3.4.10, 6.3.4.11 | nla:NLA_2470 | -
Biotinyl-5'-AMP:apo-[carboxylase] ligase (AMP-forming) | Apo-[carboxylase] + Biotinyl-5-AMP <-> AMP + 2 H+ + Holo-[carboxylase] | cytosol | 6.3.4.10, 6.3.4.11, 6.3.4.15 | nla:NLA_2470 | -

Genes: nmp:NMBB_0828, nmp:NMBB_0829, sgl:SG1466, nla:NLA_19930, nla:NLA_19940, nla:NLA_2470